Pyrimidine metabolism in an organism or community that the file does not name
Subsystem of 547043.6.PATRIC.KEGGprot.bhi (csbl/cdifficile_diet_interactions), a genome-scale metabolic model of an organism or community that the file does not name. It holds 46 reactions and 38 genes.
The model file names no subsystems; reactions are grouped by the subsystem or pathway that their identifiers have in BiGG, VMH, KEGG or MetaCyc, so a group may be only a fragment of its pathway.
Gene identifiers with a prefix, such as pas:Pars_2202, appear to be sequence matches in KEGG and can belong to other species.

reaction | equation | compartment | EC | gene rule | PMID
rxn00714_c: P1,P4-Bis(5'-Uridyl)-Tetraphosphate Uridylohydrolase | UppppU + H2O → UTP + UMP + H+ | cytosol | 3.6.1.17 | pas:Pars_2202 or ruk:A4V00_00475 | -
rxn33242_c: CTP synthase | H2O + ATP + L-Glutamine + UTP → CTP + ADP + Phosphate + L-Glutamate + 2 H+ | cytosol | 6.3.4.2 | bka:AH68_04270 | -
rxn00407_c: CTP aminohydrolase | H2O + CTP + H+ ⇌ NH3 + UTP | cytosol | 3.5.4.13 | bka:AH68_09950 | -
rxn32058_c: Utp:Ammonia Ligase (Adp-Forming) | ATP + NH3 + UTP → ADP + Phosphate + CTP + 2 H+ | cytosol | 6.3.4.2 | bka:AH68_04270 | -
rxn00368_c: UTP:cytidine 5'-phosphotransferase | UTP + Cytidine ⇌ UDP + CMP + H+ | cytosol | 2.7.1.48 | ruk:A4V00_06525 | -
rxn00712_c: UTP:uridine 5'-phosphotransferase | UTP + Uridine ⇌ UDP + H+ + UMP | cytosol | 2.7.1.48 | ruk:A4V00_06525 | -
rxn32095_c: Ump Kinase | ATP + H+ + UMP ⇌ ADP + UDP | cytosol | 2.7.4.14, 2.7.4.22, 2.7.4.4 | bpsc:BBPC_0994 or cez:CBP52_04875 | -
rxn31059_c: Rxnqt-4150 | H2O + UMP → Uridine + Phosphate | cytosol | 3.1.3.5 | bih:BIP78_1623 or bpsc:BBPC_1832 or ibu:IB211_02953c | -
rxn00715_c: ITP:uridine 5'-phosphotransferase | ITP + Uridine ⇌ IDP + H+ + UMP | cytosol | 2.7.1.48 | ruk:A4V00_06525 | -
rxn00707_c: ITP:cytidine 5'-phosphotransferase | ITP + Cytidine ⇌ CMP + H+ + IDP | cytosol | 2.7.1.48 | ruk:A4V00_06525 | -
rxn01679_c: dUTP:uridine 5'-phosphotransferase | Uridine + dUTP ⇌ dUDP + H+ + UMP | cytosol | 2.7.1.48 | ruk:A4V00_06525 | -
rxn01370_c: dGTP:uridine 5'-phosphotransferase | dGTP + Uridine ⇌ H+ + UMP + dGDP | cytosol | 2.7.1.48 | ruk:A4V00_06525 | -
rxn38833_c: GTP:uridine 5'-phosphotransferase | GTP + Uridine ⇌ GDP + H+ + UMP | cytosol | 2.7.1.48 | ruk:A4V00_06525 | -
rxn01674_c: dCTP:uridine 5'-phosphotransferase | Uridine + dCTP ⇌ H+ + UMP + dCDP | cytosol | 2.7.1.48 | ruk:A4V00_06525 | -
rxn01516_c: dTTP:uridine 5'-phosphotransferase | Uridine + TTP ⇌ H+ + UMP + dTDP | cytosol | 2.7.1.48 | ruk:A4V00_06525 | -
rxn38831_c: ATP:uridine 5'-phosphotransferase | ATP + Uridine ⇌ ADP + H+ + UMP | cytosol | 2.7.1.48 | ruk:A4V00_06525 | -
rxn01129_c: dATP:uridine 5'-phosphotransferase | dATP + Uridine ⇌ H+ + UMP + dADP | cytosol | 2.7.1.48 | ruk:A4V00_06525 | -
rxn01128_c: dATP:cytidine 5'-phosphotransferase | dATP + Cytidine ⇌ CMP + H+ + dADP | cytosol | 2.7.1.48 | ruk:A4V00_06525 | -
rxn33672_c: Thymidylate Kinase | ATP + H+ + dTMP ⇌ dTDP + ADP | cytosol | 2.7.4.12, 2.7.4.13, 2.7.4.9 | bpsc:BBPC_0170 | -
rxn01515_c: dTTP:cytidine 5'-phosphotransferase | TTP + Cytidine ⇌ CMP + H+ + dTDP | cytosol | 2.7.1.48 | ruk:A4V00_06525 | -
rxn28376_c: Cytidylate Kinase | ATP + H+ + dCMP ⇌ dCDP + ADP | cytosol | 2.7.4.14, 2.7.4.25 | cez:CBP52_04875 | -
rxn01705_c: dCTP:cytidine 5'-phosphotransferase | dCTP + Cytidine ⇌ CMP + H+ + dCDP | cytosol | 2.7.1.48 | ruk:A4V00_06525 | -
rxn06076_c: 2'-Deoxycytidine diphosphate:oxidized-thioredoxin 2'-oxidoreductase | H2O + dCDP + trdox ⇌ CDP + trdrd | cytosol | 1.17.4.1 | - | -
rxn27766_c: Cytidylate Kinase | ATP + CMP + H+ ⇌ CDP + ADP | cytosol | 2.7.4.14, 2.7.4.25 | cez:CBP52_04875 | -
rxn32758_c: Thioredoxin Reductase (Nadph) | NADPH + H+ + trdox ⇌ NADP + trdrd | cytosol | 1.6.4.5, 1.8.1.9 | tpr:Tpau_2496 or bpsc:BBPC_1786 or tum:CBW65_01530 or cmr:Cycma_1744 or bpsc:BBPC_1834 | -
rxn01510_c: dGTP:cytidine 5'-phosphotransferase | dGTP + Cytidine ⇌ CMP + H+ + dGDP | cytosol | 2.7.1.48 | ruk:A4V00_06525 | -
rxn01706_c: dUTP:cytidine 5'-phosphotransferase | dUTP + Cytidine ⇌ CMP + H+ + dUDP | cytosol | 2.7.1.48 | ruk:A4V00_06525 | -
rxn38244_c: ODCase | Orotidylic acid + H+ → CO2 + UMP | cytosol | 4.1.1.23 | bpsc:BBPC_0864 or bpsc:BBPC_0590 | -
rxn38060_c: CARBPSYN-RXN | H2O + 2 ATP + L-Glutamine + H2CO3 → Carbamoylphosphate + 2 ADP + Phosphate + L-Glutamate + 2 H+ | cytosol | 6.3.5.5 | haxi:HAALTHF_04080n or bpsc:BBPC_0589 or bpsc:BBPC_0588 | -
rxn38243_c: OPRT | PPi + H+ + Orotidylic acid ⇌ Orotate + PRPP | cytosol | 2.4.2.10 | bla:BLA_0674 or deq:XM25_05480 or bpsc:BBPC_0867 | -
rxn29942_c: UMP diphosphorylase | Uracil + PRPP → PPi + H+ + UMP | cytosol | 2.4.2.9 | bpsc:BBPC_0133 | -
rxn01361_c: (S)-Dihydroorotate:Nad+ Oxidoreductase | S-Dihydroorotate + NAD ⇌ NADH + H+ + Orotate | cytosol | 1.3.1.14, 1.3.3.2 | bgx:ESN35_01280 or bpsc:BBPC_0866 or tsu:Tresu_2513 | -
rxn31423_c: (S)-dihydroorotate:quinone oxidoreductase | Chinone + S-Dihydroorotate ⇌ Quinol + Orotate | cytosol | 1.3.5.2 | bpsc:BBPC_1463 | -
rxn32567_c: Dctp Deaminase | dCTP + H2O + H+ ⇌ NH3 + dUTP | cytosol | 3.5.4.13 | bka:AH68_09950 | -
rxn32257_c: Dutp Pyrophosphatase | dUTP + H2O → dUMP + PPi + 2 H+ | cytosol | 3.6.1.19, 3.6.1.23 | bpsc:BBPC_0919 or cst:CLOST_0588 or bpsc:BBPC_0237 or bpsc:BBPC_1175 | -
rxn32556_c: 5,10-Methylenetetrahydrofolate:dUMP C-methyltransferase | 5-10-Methylenetetrahydrofolate + dUMP → dTMP + Dihydrofolate | cytosol | 2.1.1.45 | bpsc:BBPC_0415 | -
rxn29955_c: 5'-nucleotidase (dTMP) | H2O + dTMP → Thymidine + Phosphate | cytosol | 3.1.3.35, 3.1.3.5 | bih:BIP78_1623 or bpsc:BBPC_1832 or ibu:IB211_02953c | -
rxn29956_c: 5'-Nucleotidase (Dump) | H2O + dUMP → Deoxyuridine + Phosphate | cytosol | 3.1.3.5 | bih:BIP78_1623 or bpsc:BBPC_1832 or ibu:IB211_02953c | -
rxn02375_c: ATP:pseudouridine 5'-phosphotransferase | Pseudouridine + ATP ⇌ Pseudouridine 5'-phosphate + ADP + H+ | cytosol | 2.7.1.83 | bpsc:BBPC_0565 or bpsc:BBPC_0566 | -
rxn29952_c: 5'-Nucleotidase (Dcmp) | dCMP + H2O → Deoxycytidine + Phosphate | cytosol | 3.1.3.-, 3.1.3.5 | bih:BIP78_1623 or bpsc:BBPC_1832 or ibu:IB211_02953c | -
rxn32982_c: Cytidine-5'-Monophosphate Phosphohydrolase | H2O + CMP → Cytidine + Phosphate | cytosol | 3.1.3.5, 3.1.3.91 | bih:BIP78_1623 or bpsc:BBPC_1832 or ibu:IB211_02953c | -
rxn00365_c: ATP:cytidine 5'-phosphotransferase | ATP + Cytidine ⇌ ADP + CMP + H+ | cytosol | 2.7.1.-, 2.7.1.213, 2.7.1.48 | ruk:A4V00_06525 | -
rxn00369_c: GTP:cytidine 5'-phosphotransferase | GTP + Cytidine ⇌ GDP + CMP + H+ | cytosol | 2.7.1.-, 2.7.1.48 | ruk:A4V00_06525 | -
rxn01025_c: 5-Methylcytosine aminohydrolase | 5-Methylcytosine + H2O + H+ ⇌ Thymine + NH3 | cytosol | 3.5.4.1 | bpsc:BBPC_0629 | -
rxn00717_c: Cytosine aminohydrolase | Cytosine + H2O + H+ → NH3 + Uracil | cytosol | 3.5.4.1 | bpsc:BBPC_0629 | -
rxn35449_c: Dihydroorotase | N-Carbamoyl-L-aspartate + H+ ⇌ H2O + S-Dihydroorotate | cytosol | 3.5.2.3 | bpsc:BBPC_0863 | -

Genes: pas:Pars_2202, ruk:A4V00_00475, bka:AH68_04270, bpsc:BBPC_0919, cst:CLOST_0588, bpsc:BBPC_0237, bpsc:BBPC_1175, bpsc:BBPC_0864, bpsc:BBPC_0590, haxi:HAALTHF_04080n, bpsc:BBPC_0589, bpsc:BBPC_0588, bla:BLA_0674, deq:XM25_05480, bpsc:BBPC_0867, bpsc:BBPC_0415, tpr:Tpau_2496, bpsc:BBPC_1786, tum:CBW65_01530, cmr:Cycma_1744, bpsc:BBPC_1834, bgx:ESN35_01280, bpsc:BBPC_0866, tsu:Tresu_2513, bpsc:BBPC_0994, cez:CBP52_04875, bpsc:BBPC_0170, bka:AH68_09950, bpsc:BBPC_0565, bpsc:BBPC_0566, bih:BIP78_1623, bpsc:BBPC_1832, ibu:IB211_02953c, bpsc:BBPC_0133, ruk:A4V00_06525, bpsc:BBPC_1463, bpsc:BBPC_0629, bpsc:BBPC_0863